Dioxin degradation in Lactobacillus plantarum (strain ST-III)
Subsystem of Path2Models BMID000000141441, a genome-scale metabolic model of Lactobacillus plantarum (strain ST-III). It holds 2 reactions and 2 genes.
The model assigns no subsystems; reactions are grouped by the KEGG pathway of their KEGG reaction, so a group may be only a fragment of its pathway. Arrows are two-way because the pipeline did not curate directions.

1. acetaldehyde:NAD+ oxidoreductase (CoA-acetylating) (MNXR353_i), EC 1.2.1.10
   H(+) + NADH(2-) + acetyl-CoA(4-) <-> CoA + acetaldehyde + NAD(+)  (intracellular)
   Genes: LPST_C2992
   KEGG R00228

2. R03966 (MNXR59574_i), EC 5.3.2.-, 5.3.2.6
   (3E)-2-oxohex-3-enedioate <-> (3E)-2-oxohex-3-enedioate  (intracellular)
   Genes: LPST_C1368
   KEGG R03966

Genes: LPST_C1368, LPST_C2992